One subsystem of AGORA2 Klebsiella pneumoniae subsp pneumoniae KPNIH10, a genome-scale metabolic model of Klebsiella pneumoniae subsp pneumoniae KPNIH10, version 2.01: 19 reactions and 17 genes.
Reactions are grouped by the subsystem they have in other AGORA2 strains.

1. 8-amino-7-oxononanoate synthase, EC 2.3.1.47
   L-alanine + proton + Pimeloyl-CoA ⇌ 8-Amino-7-oxononanoate + Carbon dioxide + Coenzyme A  (cytoplasm)

2. adenosylmethionine-8-amino-7-oxononanoate transaminase, EC 2.6.1.62
   8-Amino-7-oxononanoate + S-Adenosyl-L-methionine ⇌ S-Adenosyl-4-methylthio-2-oxobutanoate + 7,8-Diaminononanoate  (cytoplasm)
   Genes: 1094170.3.2278.peg or 1094170.3.3003.peg

3. dethiobiotin synthase, EC 6.3.3.3
   ATP + Carbon dioxide + 7,8-Diaminononanoate → ADP + Dethiobiotin + 3 proton + hydrogenphosphate  (cytoplasm)
   Genes: 1094170.3.2999.peg or 1094170.3.4857.peg

4. Biotin synthase, EC 2.8.1.6
   S-Adenosyl-L-methionine + Dethiobiotin + Sulfur → Biotin + 5-Deoxyadenosine + proton + L-methionine  (cytoplasm)
   Genes: 1094170.3.3002.peg

5. Biotin-amide amidohydrolase
   Biotin amide + Water ⇌ Biotin + Ammonium  (cytoplasm)
   Genes: WP_002883011.1 or KPNIH10_RS13765 or KPNIH10_RS00515

6. Biotin sulfoxide reductase, EC 1.-.-.-
   d-biotin d-sulfoxide + proton + Nicotinamide adenine dinucleotide - reduced → Biotin + Water + Nicotinamide adenine dinucleotide  (cytoplasm)
   Genes: KPNIH10_RS26030 or WP_004151652.1 or KPNIH10_RS07675 or WP_004152428.1

7. Biotin sulfoxide reductase, EC 1.-.-.-
   d-biotin d-sulfoxide + proton + Nicotinamide adenine dinucleotide phosphate - reduced → Biotin + Water + Nicotinamide adenine dinucleotide phosphate  (cytoplasm)
   Genes: WP_004151652.1 or KPNIH10_RS26030 or KPNIH10_RS07675 or WP_004152428.1

8. biotin-carboxyl-carrier-protein:carbon-dioxide ligase (ADP-forming)
   Holocarboxylase (biotin covalent bound to Lys residue of apoC) + ATP + Bicarbonate → ADP + Carboxybiotin-carboxyl-carrier protein + proton + hydrogenphosphate  (cytoplasm)
   Genes: (KPNIH10_RS01065 and KPNIH10_RS24645 and unknown gene and KPNIH10_RS24640) or WP_004143002.1

9. Biotinidase (Biotin), EC 3.5.1.12
   Biocytin + Water → Biotin + L-lysine  (cytoplasm)
   Genes: KPNIH10_RS00515 or KPNIH10_RS13765 or WP_002883011.1

10. Malonyl-CoA methyltransferase BioC, EC 2.1.1.197
   S-Adenosyl-L-methionine + Malonyl-CoA → S-Adenosyl-L-homocysteine + Malonyl-CoA methyl ester  (cytoplasm)

11. Malonyl-CoA condensation catalyzed by FabH
   proton + Malonyl-[acyl-carrier protein] + Malonyl-CoA methyl ester → 3-ketoglutaryl-ACP methyl ester + Carbon dioxide + Coenzyme A  (cytoplasm)

12. 3-ketoacyl-ACP-reductase (FabG)
   3-ketoglutaryl-ACP methyl ester + proton + Nicotinamide adenine dinucleotide phosphate - reduced → 3-hydroxyglutaryl-ACP methyl ester + Nicotinamide adenine dinucleotide phosphate  (cytoplasm)

13. 3-hydroxyacyl-ACP-dehydratase (FabZ)
   3-hydroxyglutaryl-ACP methyl ester → Enoylglutaryl-ACP methyl ester + Water  (cytoplasm)

14. Enoyl-ACP-reductase (FabI)
   Enoylglutaryl-ACP methyl ester + proton + Nicotinamide adenine dinucleotide phosphate - reduced → Glutaryl-ACP methyl ester + Nicotinamide adenine dinucleotide phosphate  (cytoplasm)

15. Glutaryl-ACP condensation catalyzed by FabB or FabF
   Glutaryl-ACP methyl ester + proton + Malonyl-[acyl-carrier protein] → 3-ketopimeloyl-ACP methyl ester + acyl carrier protein + Carbon dioxide  (cytoplasm)

16. 3-ketoacyl-ACP-reductase (FabG)
   3-ketopimeloyl-ACP methyl ester + proton + Nicotinamide adenine dinucleotide phosphate - reduced → 3-hydroxypimeloyl-ACP methyl ester + Nicotinamide adenine dinucleotide phosphate  (cytoplasm)

17. 3-hydroxyacyl-ACP-dehydratase (FabZ)
   3-hydroxypimeloyl-ACP methyl ester → Enoylpimeloyl-ACP methyl ester + Water  (cytoplasm)

18. Enoyl-ACP-reductase (FabI)
   Enoylpimeloyl-ACP methyl ester + proton + Nicotinamide adenine dinucleotide phosphate - reduced → Nicotinamide adenine dinucleotide phosphate + Pimeloyl-ACP methyl ester  (cytoplasm)

19. Cleavage of ester from pimeloyl-ACP methyl ester (BioH), EC 3.1.1.85
   Water + Pimeloyl-ACP methyl ester → proton + methanol + Pimeloyl-ACP  (cytoplasm)
   Genes: 1094170.3.2012_4.peg

Subsystem: Biotin metabolism